Citrate cycle (TCA cycle) in Desulfomonile tiedjei DSM 6799
Subsystem of KBase model GCF_000266945.1, a genome-scale metabolic model of Desulfomonile tiedjei DSM 6799. It holds 8 reactions and 11 genes.
The model file names no subsystems; reactions are grouped by the subsystem or pathway that their identifiers have in BiGG, VMH, KEGG or MetaCyc, so a group may be only a fragment of its pathway.

reaction | equation | compartment | EC | gene rule | PMID
rxn00248_c0: (S)-malate:NAD+ oxidoreductase | NAD + L-Malate <=> NADH + Oxaloacetate + H+ | cytosol | 1.1.1.299, 1.1.1.37 | DESTI_RS19085 | -
rxn00256_c0: acetyl-CoA:oxaloacetate C-acetyltransferase (thioester-hydrolysing) | H2O + Acetyl-CoA + Oxaloacetate => CoA + H+ + Citrate | cytosol | 2.3.3.1, 2.3.3.16, 2.3.3.3 | DESTI_RS13005 | -
rxn00974_c0: citrate hydro-lyase (cis-aconitate-forming) | Citrate <=> H2O + cis-Aconitate | cytosol | 4.2.1.3, 4.2.1.4 | DESTI_RS08845 | -
rxn01388_c0: isocitrate hydro-lyase (cis-aconitate-forming) | Isocitrate <=> H2O + cis-Aconitate | cytosol | 4.2.1.3 | DESTI_RS08845 | -
rxn00285_c0: Succinate:CoA ligase (ADP-forming) | ATP + CoA + Succinate <=> ADP + Phosphate + Succinyl-CoA | cytosol | 6.2.1.5 | DESTI_RS20085 and DESTI_RS20080 | -
rxn00799_c0: (S)-malate hydro-lyase (fumarate-forming) | L-Malate <=> H2O + Fumarate | cytosol | 4.2.1.2 | (DESTI_RS27505 and DESTI_RS09475 and DESTI_RS09470 and DESTI_RS27510) or DESTI_RS18675 | -
rxn01387_c0: Isocitrate:NADP+ oxidoreductase (decarboxylating) | NADP + Isocitrate <=> NADPH + H+ + Oxalosuccinate | cytosol | 1.1.1.42 | DESTI_RS21090 | -
rxn00199_c0: oxalosuccinate carboxy-lyase (2-oxoglutarate-forming) | H+ + Oxalosuccinate => CO2 + 2-Oxoglutarate | cytosol | 1.1.1.42, 4.1.1.- | DESTI_RS21090 | -

Genes: DESTI_RS21090, DESTI_RS19085, DESTI_RS20085, DESTI_RS20080, DESTI_RS27505, DESTI_RS09475, DESTI_RS09470, DESTI_RS27510, DESTI_RS18675, DESTI_RS08845, DESTI_RS13005